Cardiolipin Biosynthesis CL(16:0/20:4(5Z,8Z,11Z,14Z)/20:4(5Z,8Z,11Z,14Z)/16:1(8Z)) (SMP0207495)

Organism: Homo sapiens
Category: Metabolic

Summary
Cardiolipin (CL) is an important component of the inner mitochondrial membrane where it constitutes about 20% of the total lipid composition. It is essential for the optimal function of numerous enzymes that are involved in mitochondrial energy metabolism (Wikipedia). Cardiolipin biosynthesis occurs mainly in the mitochondria, but there also exists an alternative synthesis route for CDP-diacylglycerol that takes place in the endoplasmic reticulum. This second route may supplement this pathway. All membrane-localized enzymes are coloured dark green in the image. First, dihydroxyacetone phosphate (or glycerone phosphate) from glycolysis is used by the cytosolic enzyme glycerol-3-phosphate dehydrogenase [NAD(+)] to synthesize sn-glycerol 3-phosphate. Second, the mitochondrial outer membrane enzyme glycerol-3-phosphate acyltransferase esterifies an acyl-group to the sn-1 position of sn-glycerol 3-phosphate to form 1-acyl-sn-glycerol 3-phosphate (lysophosphatidic acid or LPA). Third, the enzyme 1-acyl-sn-glycerol-3-phosphate acyltransferase converts LPA into phosphatidic acid (PA or 1,2-diacyl-sn-glycerol 3-phosphate) by esterifying an acyl-group to the sn-2 position of the glycerol backbone. PA is then transferred to the inner mitochondrial membrane to continue cardiolipin synthesis. Fourth, magnesium-dependent phosphatidate cytidylyltransferase catalyzes the conversion of PA into CDP-diacylglycerol. Fifth, CDP-diacylglycerol--glycerol-3-phosphate 3-phosphatidyltransferase synthesizes phosphatidylglycerophosphate (PGP). Sixth, phosphatidylglycerophosphatase and protein-tyrosine phosphatase dephosphorylates PGP to form phosphatidylglycerol (PG). Last, cardiolipin synthase catalyzes the synthesis of cardiolipin by transferring a phosphatidyl group from a second CDP-diacylglycerol to PG. It requires a divalent metal cation cofactor.

References
PMID 16678169, PMID 21173190, PMID 22409430, PMID 18238778, PMID 24549054, PMID 7772607, PMID 14702039, PMID 17974005